Butanoate metabolism in Phytoplasma australiense
Subsystem of Path2Models BMID000000140963, a genome-scale metabolic model of Phytoplasma australiense. It holds 4 reactions and 4 genes.
The model assigns no subsystems; reactions are grouped by the KEGG pathway of their KEGG reaction, so a group may be only a fragment of its pathway. Arrows are two-way because the pipeline did not curate directions.

1. butanal:NADP+ oxidoreductase (CoA-acylating) (MNXR6304_i), EC 1.2.1.10, 1.2.1.57
   H(+) + butanoyl-CoA + NADPH <=> butanal + CoA + NADP(+)  (intracellular)

2. R03545 (MNXR5472_i), EC 1.1.1.-
   H(+) + butanal + NADPH <=> butan-1-ol + NADP(+)  (intracellular)

3. Acetyl-CoA:formate C-acetyltransferase (MNXR4175_i), EC 1.97.1.4, 2.3.1.54
   CoA + pyruvate <=> acetyl-CoA(4-) + formate  (intracellular)
   Genes: PAa_0686 or PAa_0687 or PAa_0688 or PAa_0689

4. pyruvate:ferredoxin 2-oxidoreductase (CoA-acetylating) (MNXR56605_i), EC 1.2.7.-, 1.2.7.1
   H(+) + CO(2) + reduced ferredoxin + acetyl-CoA(4-) <=> CoA + oxidized ferredoxin + pyruvate  (intracellular)
   Genes: PAa_0686 or PAa_0687 or PAa_0688 or PAa_0689